Nostoc-punctiforme (paromita98/RECONSTRUCTION-OF-GENOME-SCALE-METABOLIC-MODEL): peptidoglycan recycling II
Organism: Nostoc punctiforme
14 reactions.

reaction | equation | compartment | EC | gene rule | PMID
chitobiose N-acetylglucosaminohydrolase | H2O + Chitobiose → 2 N-Acetyl-D-glucosamine | cytosol | 3.2.1.52, 3.2.1.29, 3.2.1.30 | - | -
beta-D-Galactosyl-1,4-beta-D-glucosylceramide N-acetylhexosaminohydrolase | H2O + GA2 → N-Acetyl-D-chondrosamine + LacCer | cytosol | 3.2.1.52, 3.2.1.29, 3.2.1.30 | - | -
N-Acetylmuramoyl-Ala amidohydrolase | H2O + N-Acetylmuramoyl-Ala ⇌ L-Alanine + N-Acetyl-D-muramoate | cytosol | 3.5.1.28, 3.4.19.10 | - | -
Trihexosylceramide N-acetylhexosaminohydrolase | H2O + Globoside → N-Acetyl-D-chondrosamine + Trihexosylceramide | cytosol | 3.2.1.52, 3.2.1.29, 3.2.1.30 | - | -
N-Acetyl-D-galactosaminyl-(N-acetylneuraminyl)-D-galactosyl-D- glucosylceramide N-acetylhexosaminohydrolase | H2O + GM2 → N-Acetyl-D-chondrosamine + GM3 | cytosol | 3.2.1.52, 3.2.1.29, 3.2.1.30 | - | -
murein L,D-carboxypeptidase (murein5px4p) (periplasm) | H2O + two disacharide linked murein units, pentapeptide crosslinked tetrapeptide (A2pm->D-ala) (middle of chain) ⇌ Ala-Ala + two disacharide linked murein units, tripeptide crosslinked tetrapeptide (A2pm->D-ala) (middle of chain) | cytosol | 3.4.17.13 | - | -
murein L,D-carboxypeptidase (murein5p5p) (periplasm) | H2O + two linked disacharide pentapeptide murein units (uncrosslinked, middle of chain) ⇌ Ala-Ala + two linked disacharide pentapeptide and tripeptide murein units (uncrosslinked, middle of chain) | cytosol | 3.4.17.13 | - | -
murein L,D-carboxypeptidase (murein4p4p) (periplasm) | H2O + two linked disacharide tetrapeptide murein units (uncrosslinked, middle of chain) ⇌ D-Alanine + two linked disacharide tetrapeptide and tripeptide murein units (uncrosslinked, middle of chain) | cytosol | 3.4.17.13 | - | -
murein L,D-carboxypeptidase (murein4p3p) (periplasm) | H2O + two linked disacharide tetrapeptide and tripeptide murein units (uncrosslinked, middle of chain) ⇌ D-Alanine + two linked disacharide tripeptide murein units (uncrosslinked, middle of chain) | cytosol | 3.4.17.13 | - | -
murein L,D-carboxypeptidase (murein5px3p) (periplasm) | H2O + two disacharide linked murein units, pentapeptide corsslinked tripeptide (A2pm->A2pm) (middle of chain) → Ala-Ala + two disacharide linked murein units, tripeptide crosslinked tripeptide (A2pm->A2pm) (middle of chain) | cytosol | 3.4.17.13 | - | -
chitobiose N-acetylglucosaminohydrolase | H2O + Chitobiose → 2 N-Acetyl-beta-D-glucosamine | cytosol | 3.2.1.52, 3.2.1.29, 3.2.1.30 | - | -
beta-D-Galactosyl-1,4-beta-D-glucosylceramide N-acetylhexosaminohydrolase | H2O + GA2 → LacCer + N-Acetyl-beta-D-galactosamine | cytosol | 3.2.1.52, 3.2.1.29, 3.2.1.30 | - | -
Trihexosylceramide N-acetylhexosaminohydrolase | H2O + Globoside → Trihexosylceramide + N-Acetyl-beta-D-galactosamine | cytosol | 3.2.1.52, 3.2.1.29, 3.2.1.30 | - | -
N-Acetyl-D-galactosaminyl-(N-acetylneuraminyl)-D-galactosyl-D- glucosylceramide N-acetylhexosaminohydrolase | H2O + GM2 → GM3 + N-Acetyl-beta-D-galactosamine | cytosol | 3.2.1.52, 3.2.1.29, 3.2.1.30 | - | -